Bacteroides_52 (cgj-tang/MAMBO_MCMC_run): Vitamin B6 metabolism
Organism: an organism or community that the file does not name
12 reactions and 9 genes.
The model file names no subsystems; reactions are grouped by the subsystem or pathway that their identifiers have in BiGG, VMH, KEGG or MetaCyc, so a group may be only a fragment of its pathway.

1. ATP:pyridoxal 5'-phosphotransferase (rxn00124_c0), EC 2.7.1.35
   ATP + Pyridoxal <=> ADP + Pyridoxal phosphate  (cytosol_0)
   Genes: kb|g.3043.peg.1913

2. ATP:pyridoxal 5'-phosphotransferase (rxn01807_c0), EC 2.7.1.35
   ATP + PM <=> ADP + Pyridoxamine phosphate  (cytosol_0)
   Genes: kb|g.3043.peg.1913

3. Pyridoxamine-5'-phosphate:oxygen oxidoreductase (deaminating) (rxn00208_c0), EC 1.4.3.5
   H2O + O2 + Pyridoxamine phosphate => NH3 + Pyridoxal phosphate + H2O2  (cytosol_0)
   Genes: (kb|g.3043.peg.184) or (kb|g.3043.peg.466)

4. ATP:pyridoxal 5'-phosphotransferase (rxn01396_c0), EC 2.7.1.-, 2.7.1.35
   ATP + Pyridoxol <=> ADP + Pyridoxine phosphate  (cytosol_0)
   Genes: kb|g.3043.peg.1913

5. Pyridoxine 5-phosphate:oxygen oxidoreductase (deaminating) (rxn00209_c0), EC 1.4.3.5
   O2 + Pyridoxine phosphate => Pyridoxal phosphate + H2O2  (cytosol_0)
   Genes: (kb|g.3043.peg.184) or (kb|g.3043.peg.466)

6. O-Phospho-4-hydroxy-L-threonine phospho-lyase (adding water) (rxn03446_c0), EC 4.2.3.1
   H2O + 4-(Phosphonooxy)-threonine => Phosphate + H+ + 4-Hydroxy-L-threonine  (cytosol_0)
   Genes: kb|g.3043.peg.505

7. D-erythrose 4-phosphate:NAD+ oxidoreductase (rxn01331_c0), EC 1.2.1.72
   H2O + NAD + D-Erythrose4-phosphate => NADH + 2 H+ + 4-Phosphoerythronate  (cytosol_0)
   Genes: kb|g.3043.peg.2773

8. 4-phospho-D-erythronate:NAD+ 2-oxidoreductase (rxn02939_c0), EC 1.1.1.290
   NAD + 4-Phosphoerythronate <=> NADH + H+ + 2-Oxo-3-hydroxy-4-phosphobutanoate  (cytosol_0)
   Genes: kb|g.3043.peg.1338

9. O-Phospho-4-hydroxy-L-threonine:2-oxoglutarate aminotransferase (rxn03445_c0), EC 2.6.1.52
   2-Oxoglutarate + 4-(Phosphonooxy)-threonine <=> L-Glutamate + 2-Oxo-3-hydroxy-4-phosphobutanoate  (cytosol_0)
   Genes: kb|g.3043.peg.1352

10. NAD-dependent threonine 4-phosphate dehydrogenase (rxn03951_c0), EC 1.1.1.262
   NAD + 4-(Phosphonooxy)-threonine <=> NADH + H+ + 2-Amino-3-oxo-4-phosphonooxybutyrate  (cytosol_0)
   Genes: kb|g.3043.peg.3890

11. rxn05116 (rxn05116_c0)
   H+ + 2-Amino-3-oxo-4-phosphonooxybutyrate => CO2 + 3-Amino-2-oxopropyl phosphate  (cytosol_0)
   Genes: unknown gene

12. pyridoxine 5'-phosphate synthase (rxn04070_c0), EC 2.6.99.2
   1-deoxy-D-xylulose5-phosphate + 3-Amino-2-oxopropyl phosphate => 2 H2O + Phosphate + 2 H+ + Pyridoxine phosphate  (cytosol_0)
   Genes: kb|g.3043.peg.3791